One subsystem of Model Exported from COBRA Toolbox (ashi198/GSMM_internship), a genome-scale metabolic model of an organism or community that the file does not name: 10 reactions and 12 genes.
The model file names no subsystems; reactions are grouped by the subsystem or pathway that their identifiers have in BiGG, VMH, KEGG or MetaCyc, so a group may be only a fragment of its pathway.

reaction | equation | compartment | EC | gene rule | PMID
dTDP-4-amino-4,6-dideoxy-D-glucose:2-oxoglutarate aminotransferase | 2-Oxoglutarate + dTDP-4-amino-4,6-dideoxy-D-glucose <-> L-Glutamate + dTDP-4-oxo-6-deoxy-D-glucose | unknownCompartment1 | - | COBRAProtein275 or COBRAProtein276 or COBRAProtein278 | -
dTDP-4-dehydro-6-deoxy-alpha-D-glucose 3-epimerase | dTDP-4-oxo-6-deoxy-D-glucose <-> dTDP-4-oxo-6-deoxy-D-allose | unknownCompartment1 | - | COBRAProtein563 | -
dTDP-6-deoxy-alpha-D-allose:NAD+ oxidoreductase | NAD+ + dTDP-6-deoxy-D-allose <-> NADH + H+ + dTDP-4-oxo-6-deoxy-D-allose | unknownCompartment1 | - | COBRAProtein523 | -
dTDP-6-deoxy-alpha-D-allose:NADP+ oxidoreductase | NADP+ + dTDP-6-deoxy-D-allose <-> NADPH + H+ + dTDP-4-oxo-6-deoxy-D-allose | unknownCompartment1 | - | COBRAProtein523 | -
dTDP-6-deoxy-L-talose:NADP+ 4-oxidoreductase | NADP+ + dTDP-6-deoxy-beta-L-talose <-> NADPH + H+ + dTDP-4-dehydro-beta-L-rhamnose | unknownCompartment1 | - | COBRAProtein35 | -
dTDP-6-deoxy-beta-L-talose:NAD+ 4-oxidoreductase | NAD+ + dTDP-6-deoxy-beta-L-talose <-> NADH + H+ + dTDP-4-dehydro-beta-L-rhamnose | unknownCompartment1 | - | COBRAProtein35 | -
dTDP-4-oxo-2,6-dideoxy-D-glucose:NADP+ 3-oxidoreductase | NADPH + H+ + dTDP-3,4-dioxo-2,6-dideoxy-D-glucose <-> NADP+ + dTDP-4-oxo-2,6-dideoxy-D-glucose | unknownCompartment1 | - | COBRAProtein12 or COBRAProtein13 or COBRAProtein58 | -
dTDP-4-oxo-2,6-dideoxy-D-allose 5-epimerase | dTDP-4-oxo-2,6-dideoxy-D-allose <-> dTDP-4-oxo-2,6-dideoxy-L-mannose | unknownCompartment1 | - | COBRAProtein563 | -
dTDP-6-deoxy-beta-L-talose 4-epimerase | dTDP-6-deoxy-beta-L-talose <-> dTDP-L-rhamnose | unknownCompartment1 | - | COBRAProtein522 or COBRAProtein523 or COBRAProtein524 | -
dTDP-5-dimethyl-L-lyxose:NAD+ 4-oxidoreductase | NADH + H+ + dTDP-4-oxo-5-C-methyl-L-rhamnose <-> NAD+ + dTDP-5-dimethyl-L-lyxose | unknownCompartment1 | - | COBRAProtein56 | -

Genes: COBRAProtein275, COBRAProtein276, COBRAProtein278, COBRAProtein35, COBRAProtein12, COBRAProtein13, COBRAProtein58, COBRAProtein563, COBRAProtein523, COBRAProtein522, COBRAProtein524, COBRAProtein56

Subsystem: Polyketide sugar unit biosynthesis